MetaCyc:S-adenosyl-L-methionine salvage II in Arabidopsis thaliana
Subsystem of Model Exported from COBRA Toolbox (emilpaulitz/PCM), a genome-scale metabolic model of Arabidopsis thaliana. It holds 3 reactions and 8 genes.

- H2O, water + Adenosylhomocysteine -> Homocysteine + Adenosine in the chloroplast. S-adenosyl-L-homocysteine hydrolase (EC 3.13.2.1), encoded by Potri.001G320500 or Potri.017G059400. Evidence and GPR from Uniprot or BRENDA
- Homocysteine + 5-Methyltetrahydropteroyltri-L-glutamate -> L-Methionine + Tetrahydropteroyltri-L-glutamate in the chloroplast. 5-Methyltetrahydropteroyltri-L-glutamate:L-homocysteine S-methyltransferase (EC 2.1.1.14), encoded by HHK36_007201 or lcl_JABCRI010000007.1_prot_KAF8403450.1_1002 or lcl_JABCRI010000011.1_prot_KAF8398048.1_971 or lcl_JABCRI010000012.1_prot_KAF8396316.1_364.
- H2O, water + Adenosine 5-triphosphate + L-Methionine -> Orthophosphate + Diphosphate, Pyrophosphate + S-Adenosylmethionine in the chloroplast. ATP:L-methionine S-adenosyltransferase (EC 2.5.1.6), encoded by GRMZM2G120302_T02.CDS or GRMZM2G120302_T01.CDS. Evidence and GPR from Uniprot or BRENDA

Genes: HHK36_007201, lcl_JABCRI010000007.1_prot_KAF8403450.1_1002, lcl_JABCRI010000011.1_prot_KAF8398048.1_971, lcl_JABCRI010000012.1_prot_KAF8396316.1_364, GRMZM2G120302_T02.CDS, GRMZM2G120302_T01.CDS, Potri.001G320500, Potri.017G059400